Cardiolipin Biosynthesis CL(20:4(5Z,8Z,11Z,14Z)/22:5(7Z,10Z,13Z,16Z,19Z)/20:5(5Z,8Z,11Z,14Z,17Z)/18:4(6Z,9Z,12Z,15Z)) (PW256741)

Organism: Homo sapiens
Category: Metabolic

Reactions among these elements:
1. Dihydroxyacetone phosphate + NADH => Glycerol 3-phosphate + NAD; catalyst: Glycerol-3-phosphate dehydrogenase [NAD(+)], cytoplasmic (GPD1)
2. Arachidonyl-CoA + Glycerol 3-phosphate => Coenzyme A + LysoPA(20:4(5Z,8Z,11Z,14Z)/0:0); catalyst: Glycerol-3-phosphate acyltransferase (GPAM)
3. LysoPA(20:4(5Z,8Z,11Z,14Z)/0:0) + Clupanodonoyl-CoA => PA(20:4(5Z,8Z,11Z,14Z)/22:5(7Z,10Z,13Z,16Z,19Z)) + Coenzyme A; catalyst: 1-Acyl-sn-glycerol-3-phosphate acyltransferase epsilon (AGPAT5)
4. Cytidine triphosphate + PA(20:4(5Z,8Z,11Z,14Z)/22:5(7Z,10Z,13Z,16Z,19Z)) => Pyrophosphate + CDP-DG(20:4(5Z,8Z,11Z,14Z)/22:5(7Z,10Z,13Z,16Z,19Z)); catalyst: Phosphatidate cytidylyltransferase 2 (CDS2)
5. CDP-DG(20:4(5Z,8Z,11Z,14Z)/22:5(7Z,10Z,13Z,16Z,19Z)) + Glycerol 3-phosphate => PGP(20:4(5Z,8Z,11Z,14Z)/22:5(7Z,10Z,13Z,16Z,19Z)) + Cytidine monophosphate; catalyst: CDP-diacylglycerol--glycerol-3-phosphate 3-phosphatidyltransferase, mitochondrial (PGS1)

Proteins:
Glycerol-3-phosphate dehydrogenase [NAD(+)], cytoplasmic (GPD1, P21695); 1-Acyl-sn-glycerol-3-phosphate acyltransferase epsilon (AGPAT5, Q9NUQ2); Phosphatidate cytidylyltransferase 2 (CDS2, O95674); CDP-diacylglycerol--glycerol-3-phosphate 3-phosphatidyltransferase, mitochondrial (PGS1, Q32NB8); Phosphatidylglycerophosphatase and protein-tyrosine phosphatase 1 (PTPMT1, Q8WUK0); Cardiolipin synthase (CRLS1, Q9UJA2); Glycerol-3-phosphate acyltransferase

Genes in the diagram:
GPAM

Metabolites:
Arachidonyl-CoA; CDP-DG(20:4(5Z,8Z,11Z,14Z)/22:5(7Z,10Z,13Z,16Z,19Z)); Clupanodonoyl-CoA; Coenzyme A; Cytidine monophosphate; Cytidine triphosphate; Dihydroxyacetone phosphate; Glycerol 3-phosphate; Hydrogen Ion; LysoPA(20:4(5Z,8Z,11Z,14Z)/0:0); NAD; NADH; PA(20:4(5Z,8Z,11Z,14Z)/22:5(7Z,10Z,13Z,16Z,19Z)); PG(16:0/16:0); PGP(20:4(5Z,8Z,11Z,14Z)/22:5(7Z,10Z,13Z,16Z,19Z)); Phosphate; Pyrophosphate; Water

Description:
Cardiolipin (CL) is an important component of the inner mitochondrial membrane where it constitutes about 20% of the total lipid composition. It is essential for the optimal function of numerous enzymes that are involved in mitochondrial energy metabolism (Wikipedia). Cardiolipin biosynthesis occurs mainly in the mitochondria, but there also exists an alternative synthesis route for CDP-diacylglycerol that takes place in the endoplasmic reticulum. This second route may supplement this pathway. All membrane-localized enzymes are coloured dark green in the image. First, dihydroxyacetone phosphate (or glycerone phosphate) from glycolysis is used by the cytosolic enzyme glycerol-3-phosphate dehydrogenase [NAD(+)] to synthesize sn-glycerol 3-phosphate. Second, the mitochondrial outer membrane enzyme glycerol-3-phosphate acyltransferase esterifies an acyl-group to the sn-1 position of sn-glycerol 3-phosphate to form 1-acyl-sn-glycerol 3-phosphate (lysophosphatidic acid or LPA). Third, the enzyme 1-acyl-sn-glycerol-3-phosphate acyltransferase converts LPA into phosphatidic acid (PA or 1,2-diacyl-sn-glycerol 3-phosphate) by esterifying an acyl-group to the sn-2 position of the glycerol backbone. PA is then transferred to the inner mitochondrial membrane to continue cardiolipin synthesis. Fourth, magnesium-dependent phosphatidate cytidylyltransferase catalyzes the conversion of PA into CDP-diacylglycerol. Fifth, CDP-diacylglycerol--glycerol-3-phosphate 3-phosphatidyltransferase synthesizes phosphatidylglycerophosphate (PGP). Sixth, phosphatidylglycerophosphatase and protein-tyrosine phosphatase dephosphorylates PGP to form phosphatidylglycerol (PG). Last, cardiolipin synthase catalyzes the synthesis of cardiolipin by transferring a phosphatidyl group from a second CDP-diacylglycerol to PG. It requires a divalent metal cation cofactor.

References:
PMID 16678169, PMID 21173190, PMID 22409430, PMID 18238778, PMID 16460752